Pathway: Metabolic pathways - Humisphaera borealis (part 4 of 7)
KEGG pathway hbs01100
Organism: Humisphaera borealis (Prokaryotes > Bacteria > Planctomycetota > Humisphaera)
Projected from a reference pathway through KEGG orthologs, so not all of it need apply to this organism.

De novo pyrimidine biosynthesis, glutamine (+ PRPP) => UMP (module M00051, partly present):
Step 5: Orotate + 5-Phospho-alpha-D-ribose 1-diphosphate <=> Orotidine 5'-phosphate. Orotidine 5'-phosphate + Diphosphate <=> Orotate + 5-Phospho-alpha-D-ribose 1-diphosphate (R01870, EC 2.4.2.10). Catalysed by orotate phosphoribosyltransferase: pyrE (IPV69_22385).
Step 6: Orotidine 5'-phosphate <=> UMP. Orotidine 5'-phosphate <=> UMP + CO2 (R00965, EC 4.1.1.23). Catalysed by orotidine-5'-phosphate decarboxylase: pyrF (IPV69_14360).

Ubiquinone biosynthesis, prokaryotes, chorismate (+ polyprenyl-PP) => ubiquinol (module M00117, partly present):
Step 1: Chorismate <=> 4-Hydroxybenzoate. 4-Hydroxybenzoate + Pyruvate <=> Chorismate (R01302, EC 4.1.3.40). Catalysed by chorismate lyase / 3-hydroxybenzoate synthase: IPV69_10830.
Step 2: 4-Hydroxybenzoate + all-trans-Polyprenyl diphosphate <=> 4-Hydroxy-3-polyprenylbenzoate. all-trans-Polyprenyl diphosphate + 4-Hydroxybenzoate <=> 4-Hydroxy-3-polyprenylbenzoate + Diphosphate (R05000, EC 2.5.1.39). Catalysed by 4-hydroxybenzoate polyprenyltransferase: IPV69_16575.
Step 3: 4-Hydroxy-3-polyprenylbenzoate <=> 2-Polyprenylphenol. 2-Polyprenylphenol + CO2 <=> 4-Hydroxy-3-polyprenylbenzoate (R04985, EC 4.1.1.98). Catalysed by 4-hydroxy-3-polyprenylbenzoate decarboxylase: IPV69_25725; flavin prenyltransferase: IPV69_16570.
Step 4: 2-Polyprenylphenol <=> 2-Polyprenyl-6-hydroxyphenol. Reaction R08768. No gene is listed for this step.
Step 5: 2-Polyprenyl-6-hydroxyphenol <=> 2-Polyprenyl-6-methoxyphenol. 2-Polyprenyl-6-hydroxyphenol + S-Adenosyl-L-methionine <=> 2-Polyprenyl-6-methoxyphenol + S-Adenosyl-L-homocysteine (R08769, EC 2.1.1.222). Catalysed by 2-polyprenyl-6-hydroxyphenyl methylase / 3-demethylubiquinone-9 3-methyltransferase: IPV69_12965.
Step 6: 2-Polyprenyl-6-methoxyphenol <=> 2-Methoxy-6-all-trans-polyprenyl-1,4-benzoquinol. Reaction R12658. No gene is listed for this step.
Step 7: 2-Methoxy-6-all-trans-polyprenyl-1,4-benzoquinol <=> 5-Methoxy-2-methyl-3-(all-trans-polyprenyl)benzene-1,4-diol. S-Adenosyl-L-methionine + 2-Methoxy-6-all-trans-polyprenyl-1,4-benzoquinol <=> S-Adenosyl-L-homocysteine + 5-Methoxy-2-methyl-3-(all-trans-polyprenyl)benzene-1,4-diol (R09737, EC 2.1.1.201). Catalysed by demethylmenaquinone methyltransferase / 2-methoxy-6-polyprenyl-1,4-benzoquinol methylase: IPV69_10790, IPV69_16565.
Step 8: 5-Methoxy-2-methyl-3-(all-trans-polyprenyl)benzene-1,4-diol <=> 3-Demethylubiquinol. Reaction R12067. No gene is listed for this step.
Step 9: 3-Demethylubiquinol <=> Ubiquinol. S-Adenosyl-L-methionine + 3-Demethylubiquinol <=> S-Adenosyl-L-homocysteine + Ubiquinol (R12657, EC 2.1.1.64). Catalysed by 2-polyprenyl-6-hydroxyphenyl methylase / 3-demethylubiquinone-9 3-methyltransferase: IPV69_12965.

Methionine biosynthesis, aspartate => homoserine => methionine (module M00017, partly present):
Step 1: L-Aspartate <=> 4-Phospho-L-aspartate. Reaction R00480 (IPV69_17570), as in step 1 of module M00527.
Step 2: 4-Phospho-L-aspartate <=> L-Aspartate 4-semialdehyde. Reaction R02291 (IPV69_12605), as in step 2 of module M00527.
Step 3: L-Aspartate 4-semialdehyde <=> L-Homoserine. L-Homoserine + NAD+ <=> L-Aspartate 4-semialdehyde + NADH + H+ (R01773, EC 1.1.1.3). Catalysed by homoserine dehydrogenase: IPV69_12665. Alternatively: L-Homoserine + NADP+ <=> L-Aspartate 4-semialdehyde + NADPH + H+ (R01775, EC 1.1.1.3). Catalysed by homoserine dehydrogenase: IPV69_12665.
Step 4: L-Homoserine <=> O-Succinyl-L-homoserine. Reaction R01777. No gene is listed for this step.
Step 5: O-Succinyl-L-homoserine <=> L-Cystathionine. Reaction R03260. No gene is listed for this step.
Step 6: From the product of step 3: L-Homoserine <=> O-Phospho-L-homoserine. Reaction R01771. No gene is listed for this step.
Step 7: O-Phospho-L-homoserine <=> L-Cystathionine. Reaction R13363. No gene is listed for this step.
Step 8: L-Cystathionine <=> L-Homocysteine. Reaction R01286. No gene is listed for this step.
Step 9: L-Homocysteine <=> L-Methionine. 5-Methyltetrahydrofolate + L-Homocysteine <=> Tetrahydrofolate + L-Methionine (R00946, EC 2.1.1.13). Catalysed by 5-methyltetrahydrofolate--homocysteine methyltransferase: metH (IPV69_22980). Alternatively: 5-Methyltetrahydropteroyltri-L-glutamate + L-Homocysteine <=> Tetrahydropteroyltri-L-glutamate + L-Methionine (R04405, EC 2.1.1.14). Catalysed by 5-methyltetrahydropteroyltriglutamate--homocysteine methyltransferase: IPV69_03925.

Pyrimidine deoxyribonucleotide biosynthesis, UDP => dTTP (module M00938, partly present):
Step 1: UDP <=> dUDP. Reaction R02018 (IPV69_06725), as in step 7 of module M00053.
Step 2: dUDP <=> dUTP. Reaction R02331 (ndk), as in step 8 of module M00053.
Step 3: dUTP <=> dUMP. dUTP + H2O <=> dUMP + Diphosphate (R02100, EC 3.6.1.23). Catalysed by dUTP diphosphatase: dut (IPV69_21850).
Step 4: dUMP <=> dTMP. 5,10-Methylenetetrahydrofolate + dUMP + NADPH + H+ <=> Tetrahydrofolate + dTMP + NADP+ (R06613, EC 2.1.1.148). Catalysed by thymidylate synthase (FAD): IPV69_14145.
Step 5: dTMP <=> dTDP. ATP + dTMP <=> ADP + dTDP (R02094, EC 2.7.4.9). Catalysed by dTMP kinase: tmk (IPV69_14475).
Step 6: dTDP <=> dTTP. ATP + dTDP <=> ADP + dTTP (R02093, EC 2.7.4.6). Catalysed by nucleoside-diphosphate kinase: ndk.

UDP-MurNAc biosynthesis, Fru-6P => UDP-MurNAc (module M00995, partly present):
Step 1: D-Fructose 6-phosphate <=> D-Glucosamine 6-phosphate. L-Glutamine + D-Fructose 6-phosphate <=> L-Glutamate + D-Glucosamine 6-phosphate (R00768, EC 2.6.1.16). Catalysed by glutamine---fructose-6-phosphate transaminase (isomerizing): glmS (IPV69_17535).
Step 2: D-Glucosamine 6-phosphate <=> alpha-D-Glucosamine 1-phosphate. Reaction R02060. No gene is listed for this step.
Step 3: alpha-D-Glucosamine 1-phosphate <=> N-Acetyl-alpha-D-glucosamine 1-phosphate. Acetyl-CoA + alpha-D-Glucosamine 1-phosphate <=> CoA + N-Acetyl-alpha-D-glucosamine 1-phosphate (R05332, EC 2.3.1.157). Catalysed by bifunctional UDP-N-acetylglucosamine pyrophosphorylase / glucosamine-1-phosphate N-acetyltransferase: IPV69_16425.
Step 4: N-Acetyl-alpha-D-glucosamine 1-phosphate <=> UDP-N-acetyl-alpha-D-glucosamine. UTP + N-Acetyl-alpha-D-glucosamine 1-phosphate <=> Diphosphate + UDP-N-acetyl-alpha-D-glucosamine (R00416, EC 2.7.7.23). Catalysed by UDP-N-acetylglucosamine/UDP-N-acetylgalactosamine diphosphorylase: IPV69_22855; bifunctional UDP-N-acetylglucosamine pyrophosphorylase / glucosamine-1-phosphate N-acetyltransferase: IPV69_16425.
Step 5: UDP-N-acetyl-alpha-D-glucosamine <=> UDP-N-acetyl-3-(1-carboxyvinyl)-D-glucosamine. Phosphoenolpyruvate + UDP-N-acetyl-alpha-D-glucosamine <=> UDP-N-acetyl-3-(1-carboxyvinyl)-D-glucosamine + Orthophosphate (R00660, EC 2.5.1.7). Catalysed by UDP-N-acetylglucosamine 1-carboxyvinyltransferase: murA (IPV69_05195).
Step 6: UDP-N-acetyl-3-(1-carboxyvinyl)-D-glucosamine <=> UDP-N-acetylmuramate. UDP-N-acetylmuramate + NAD+ <=> UDP-N-acetyl-3-(1-carboxyvinyl)-D-glucosamine + NADH + H+ (R03191, EC 1.3.1.98). Catalysed by UDP-N-acetylmuramate dehydrogenase: murB (IPV69_22710). Alternatively: UDP-N-acetylmuramate + NADP+ <=> UDP-N-acetyl-3-(1-carboxyvinyl)-D-glucosamine + NADPH + H+ (R03192, EC 1.3.1.98). Catalysed by UDP-N-acetylmuramate dehydrogenase: murB.

Pyridoxal phosphate biosynthesis, erythrose-4P => pyridoxal-P (module M00124, partly present):
Step 1: D-Erythrose 4-phosphate <=> 4-Phospho-D-erythronate. Reaction R01825. No gene is listed for this step.
Step 2: 4-Phospho-D-erythronate <=> 2-Oxo-3-hydroxy-4-phosphobutanoate. Reaction R04210. No gene is listed for this step.
Step 3: 2-Oxo-3-hydroxy-4-phosphobutanoate <=> O-Phospho-4-hydroxy-L-threonine. O-Phospho-4-hydroxy-L-threonine + 2-Oxoglutarate <=> 2-Oxo-3-hydroxy-4-phosphobutanoate + L-Glutamate (R05085, EC 2.6.1.52). Catalysed by phosphoserine aminotransferase: serC.
Step 4: O-Phospho-4-hydroxy-L-threonine <=> 2-Amino-3-oxo-4-phosphonooxybutyrate. O-Phospho-4-hydroxy-L-threonine + NAD+ <=> 2-Amino-3-oxo-4-phosphonooxybutyrate + NADH + H+ (R05681, EC 1.1.1.262). Catalysed by 4-hydroxythreonine-4-phosphate dehydrogenase: pdxA (IPV69_24825).
Step 5: 2-Amino-3-oxo-4-phosphonooxybutyrate <=> 3-Amino-2-oxopropyl phosphate. 2-Amino-3-oxo-4-phosphonooxybutyrate <=> 3-Amino-2-oxopropyl phosphate + CO2 (R07406, EC 1.1.1.262). Catalysed by 4-hydroxythreonine-4-phosphate dehydrogenase: pdxA.
Step 6: 3-Amino-2-oxopropyl phosphate <=> Pyridoxine phosphate. 3-Amino-2-oxopropyl phosphate + 1-Deoxy-D-xylulose 5-phosphate <=> Pyridoxine phosphate + Orthophosphate + 2 H2O (R05838, EC 2.6.99.2). Catalysed by pyridoxine 5-phosphate synthase: IPV69_25930.
Step 7: Pyridoxine phosphate <=> Pyridoxal phosphate. Pyridoxine phosphate + Oxygen <=> Hydrogen peroxide + Pyridoxal phosphate (R00278, EC 1.4.3.5). Catalysed by pyridoxamine 5'-phosphate oxidase: IPV69_00220, pdxH (IPV69_26360).

Menaquinone biosynthesis, futalosine pathway (module M00930, partly present):
Step 1: Chorismate <=> 3-[(1-Carboxyvinyl)oxy]benzoate. Chorismate <=> 3-[(1-Carboxyvinyl)oxy]benzoate + H2O (R10666, EC 4.2.1.151). Catalysed by chorismate dehydratase: IPV69_17730.
Step 2: 3-[(1-Carboxyvinyl)oxy]benzoate <=> 6-Amino-6-deoxyfutalosine. S-Adenosyl-L-methionine + 3-[(1-Carboxyvinyl)oxy]benzoate + H2O <=> 6-Amino-6-deoxyfutalosine + L-Methionine + HCO3- (R10667, EC 2.5.1.120). Catalysed by aminodeoxyfutalosine synthase: mqnE (IPV69_21595).
Step 3: 6-Amino-6-deoxyfutalosine <=> Futalosine. 6-Amino-6-deoxyfutalosine + H2O <=> Futalosine + Ammonia (R10695, EC 3.5.4.40). Catalysed by aminodeoxyfutalosine deaminase: IPV69_12045.
Step 4: Futalosine <=> Dehypoxanthine futalosine. Reaction R08587. No gene is listed for this step.
Step 5: Dehypoxanthine futalosine <=> Cyclic dehypoxanthine futalosine. Dehypoxanthine futalosine + S-Adenosyl-L-methionine <=> Cyclic dehypoxanthine futalosine + 5'-Deoxyadenosine + L-Methionine (R08588, EC 1.21.98.1). Catalysed by cyclic dehypoxanthinyl futalosine synthase: IPV69_13175.
Step 6: Cyclic dehypoxanthine futalosine <=> 1,4-Dihydroxy-6-naphthoate. Cyclic dehypoxanthine futalosine <=> 1,4-Dihydroxy-6-naphthoate + Glycerone (R08589, EC 4.1.99.29). Catalysed by 5,8-dihydroxy-2-naphthoate synthase: IPV69_07805.

Trehalose biosynthesis, D-glucose-1P => trehalose (module M00565, partly present):
Step 1: D-Glucose 1-phosphate <=> ADP-glucose. Reaction R00948. No gene is listed for this step.
Step 2: ADP-glucose <=> Amylose. Reaction R02421. No gene is listed for this step.
Step 3: Amylose <=> Starch. Reaction R02110 (IPV69_13500, IPV69_18815), as in step 5 of module M00854.
Step 4: Starch <=> Maltodextrin. Starch + n H2O <=> (n+1) Maltodextrin (R11261, EC 3.2.1.68). Catalysed by isoamylase: glgX (IPV69_08275).
Step 5: Maltodextrin <=> 1-alpha-D-[(1->4)-alpha-D-Glucosyl](n-1)-alpha-D-glucopyranoside (R01824, EC 5.4.99.15). Catalysed by (1->4)-alpha-D-glucan 1-alpha-D-glucosylmutase: treY (IPV69_08285).
Step 6: 1-alpha-D-[(1->4)-alpha-D-Glucosyl](n-1)-alpha-D-glucopyranoside <=> alpha,alpha-Trehalose. 1-alpha-D-[(1->4)-alpha-D-Glucosyl](n-1)-alpha-D-glucopyranoside + H2O <=> alpha,alpha-Trehalose + Maltodextrin (R11256, EC 3.2.1.141). Catalysed by maltooligosyltrehalose trehalohydrolase: treZ (IPV69_08280).

Proline metabolism (module M00972, partly present):
Step 1: L-Ornithine <=> L-Glutamate 5-semialdehyde. L-Ornithine + 2-Oxoglutarate <=> L-Glutamate 5-semialdehyde + L-Glutamate (R00667, EC 2.6.1.13). Catalysed by ornithine--oxo-acid transaminase: IPV69_24960.
Step 2: L-Glutamate 5-semialdehyde <=> (S)-1-Pyrroline-5-carboxylate. L-Glutamate 5-semialdehyde <=> (S)-1-Pyrroline-5-carboxylate + H2O (R03314). Non-enzymatic.
Step 3: (S)-1-Pyrroline-5-carboxylate <=> L-Proline. L-Proline + NAD+ <=> (S)-1-Pyrroline-5-carboxylate + NADH + H+ (R01248, EC 1.5.1.2). Catalysed by pyrroline-5-carboxylate reductase: IPV69_22320. Alternatively: Reaction R01251 (IPV69_22320), as in step 4 of module M00015.
Step 4: L-Proline <=> (S)-1-Pyrroline-5-carboxylate. Reaction R01253 (pruA), as in step 1 of module M00970.

Adenine ribonucleotide degradation, AMP => Urate (module M00958, partly present):
Step 1: AMP <=> IMP. Reaction R00181. No gene is listed for this step.
Step 2: IMP <=> Inosine. IMP + H2O <=> Inosine + Orthophosphate (R01126, EC 3.1.3.5). Catalysed by 5'/3'-nucleotidase: surE (IPV69_22585).
Step 3: From the substrate of step 1: AMP <=> Adenosine. AMP + H2O <=> Adenosine + Orthophosphate (R00183, EC 3.1.3.5). Catalysed by 5'/3'-nucleotidase: surE.
Step 4: Adenosine <=> Inosine. Adenosine + H2O <=> Inosine + Ammonia (R01560, EC 3.5.4.4). Catalysed by purine-nucleoside/S-methyl-5'-thioadenosine phosphorylase / adenosine deaminase: pgeF (IPV69_05520).
Step 5: Inosine <=> Hypoxanthine. Inosine + Orthophosphate <=> Hypoxanthine + alpha-D-Ribose 1-phosphate (R01863, EC 2.4.2.1). Catalysed by purine-nucleoside/S-methyl-5'-thioadenosine phosphorylase / adenosine deaminase: pgeF.
Step 6: Hypoxanthine <=> Xanthine. Reaction R01768 or R01769. No gene is listed for this step.
Step 7: Xanthine <=> Urate. Reaction R02103 or R02107. No gene is listed for this step.

Thiamine biosynthesis, archaea, AIR (+ NAD+) => TMP/TPP (module M00896, partly present):
Step 1: Glycine + NAD+ <=> ADP-5-ethyl-4-methylthiazole-2-carboxylate. NAD+ + Glycine + Hydrogen sulfide <=> Nicotinamide + ADP-5-ethyl-4-methylthiazole-2-carboxylate + 3 H2O (R12026, EC 2.4.2.59). Catalysed by sulfide-dependent adenosine diphosphate thiazole synthase: IPV69_04150.
Step 2: ADP-5-ethyl-4-methylthiazole-2-carboxylate <=> 2-(2-Carboxy-4-methylthiazol-5-yl)ethyl phosphate. Reaction R10711. No gene is listed for this step.
Step 3: New starting compound: Aminoimidazole ribotide <=> 4-Amino-2-methyl-5-(phosphooxymethyl)pyrimidine. Aminoimidazole ribotide + S-Adenosyl-L-methionine <=> 4-Amino-2-methyl-5-(phosphooxymethyl)pyrimidine + 5'-Deoxyadenosine + L-Methionine + Formate + CO (R03472, EC 4.1.99.17). Catalysed by phosphomethylpyrimidine synthase: thiC (IPV69_05310).
Step 4: 4-Amino-2-methyl-5-(phosphooxymethyl)pyrimidine <=> 4-Amino-5-hydroxymethyl-2-methylpyrimidine diphosphate. Reaction R04509. No gene is listed for this step.
Step 5: 4-Amino-5-hydroxymethyl-2-methylpyrimidine diphosphate + 2-(2-Carboxy-4-methylthiazol-5-yl)ethyl phosphate <=> Thiamin monophosphate. 4-Amino-5-hydroxymethyl-2-methylpyrimidine diphosphate + 2-(2-Carboxy-4-methylthiazol-5-yl)ethyl phosphate <=> Thiamin monophosphate + Diphosphate + CO2 (R10712, EC 2.5.1.3). Catalysed by thiamine-phosphate pyrophosphorylase: thiE (IPV69_03520).
Step 6: Thiamin monophosphate <=> Thiamin diphosphate. ATP + Thiamin monophosphate <=> ADP + Thiamin diphosphate (R00617, EC 2.7.4.16). Catalysed by thiamine-monophosphate kinase: IPV69_22370.

Tyrosine biosynthesis, chorismate => HPP => tyrosine (module M00025, partly present):
Step 1: Chorismate <=> Prephenate (R01715, EC 5.4.99.5). Catalysed by chorismate mutase / prephenate dehydratase: pheA (IPV69_02990).
Step 2: Prephenate <=> 3-(4-Hydroxyphenyl)pyruvate. Prephenate + NAD+ <=> 3-(4-Hydroxyphenyl)pyruvate + CO2 + NADH + H+ (R01728, EC 1.3.1.12). Catalysed by prephenate dehydrogenase: IPV69_08795.
Step 3: 3-(4-Hydroxyphenyl)pyruvate <=> L-Tyrosine. L-Tyrosine + 2-Oxoglutarate <=> 3-(4-Hydroxyphenyl)pyruvate + L-Glutamate (R00734, EC 2.6.1.1, 2.6.1.9). Catalysed by aspartate aminotransferase: IPV69_03270; histidinol-phosphate aminotransferase: hisC.

CMP-KDO biosynthesis, ribulose-5P => CMP-KDO (module M00063, partly present):
Step 1: D-Ribulose 5-phosphate <=> D-Arabinose 5-phosphate. D-Arabinose 5-phosphate <=> D-Ribulose 5-phosphate (R01530, EC 5.3.1.13). Catalysed by arabinose-5-phosphate isomerase: IPV69_15315.
Step 2: D-Arabinose 5-phosphate <=> 3-Deoxy-D-manno-octulosonate 8-phosphate. 3-Deoxy-D-manno-octulosonate 8-phosphate + Orthophosphate <=> Phosphoenolpyruvate + D-Arabinose 5-phosphate + H2O (R03254, EC 2.5.1.55). Catalysed by 2-dehydro-3-deoxyphosphooctonate aldolase (KDO 8-P synthase): kdsA (IPV69_13460).
Step 3: 3-Deoxy-D-manno-octulosonate 8-phosphate <=> 3-Deoxy-D-manno-octulosonate. Reaction R03350. No gene is listed for this step.
Step 4: 3-Deoxy-D-manno-octulosonate <=> CMP-3-deoxy-D-manno-octulosonate. CTP + 3-Deoxy-D-manno-octulosonate <=> Diphosphate + CMP-3-deoxy-D-manno-octulosonate (R03351, EC 2.7.7.38). Catalysed by 3-deoxy-manno-octulosonate cytidylyltransferase (CMP-KDO synthetase): kdsB (IPV69_23120).

C1-unit interconversion, prokaryotes (module M00140, partly present):
Step 1: Tetrahydrofolate <=> 5,10-Methylenetetrahydrofolate. 5,10-Methylenetetrahydrofolate + Glycine + H2O <=> Tetrahydrofolate + L-Serine (R00945, EC 2.1.2.1). Catalysed by glycine hydroxymethyltransferase: IPV69_15660.
Step 2: 5,10-Methylenetetrahydrofolate <=> 5,10-Methenyltetrahydrofolate. 5,10-Methylenetetrahydrofolate + NADP+ <=> 5,10-Methenyltetrahydrofolate + NADPH (R01220, EC 1.5.1.5). Catalysed by methylenetetrahydrofolate dehydrogenase (NADP+) / methenyltetrahydrofolate cyclohydrolase: IPV69_21790.
Step 3: 5,10-Methenyltetrahydrofolate <=> 10-Formyltetrahydrofolate. 5,10-Methenyltetrahydrofolate + H2O <=> 10-Formyltetrahydrofolate + H+ (R01655, EC 3.5.4.9). Catalysed by methylenetetrahydrofolate dehydrogenase (NADP+) / methenyltetrahydrofolate cyclohydrolase: IPV69_21790; methenyltetrahydrofolate cyclohydrolase: IPV69_03990.
Step 4: 10-Formyltetrahydrofolate <=> Tetrahydrofolate. Reaction R00943. No gene is listed for this step.

Coenzyme A biosynthesis, pantothenate => CoA (module M00120, partly present):
Step 1: Pantothenate <=> D-4'-Phosphopantothenate. ATP + Pantothenate <=> ADP + D-4'-Phosphopantothenate (R03018, EC 2.7.1.33). Catalysed by type III pantothenate kinase: IPV69_04315.
Step 2: D-4'-Phosphopantothenate <=> (R)-4'-Phosphopantothenoyl-L-cysteine. CTP + D-4'-Phosphopantothenate + L-Cysteine <=> CMP + Diphosphate + (R)-4'-Phosphopantothenoyl-L-cysteine (R04231, EC 6.3.2.5). Catalysed by phosphopantothenate---cysteine ligase (CTP): IPV69_16210.
Step 3: (R)-4'-Phosphopantothenoyl-L-cysteine <=> Pantetheine 4'-phosphate. Reaction R03269. No gene is listed for this step.
Step 4: Pantetheine 4'-phosphate <=> Dephospho-CoA. ATP + Pantetheine 4'-phosphate <=> Diphosphate + Dephospho-CoA (R03035, EC 2.7.7.3). Catalysed by pantetheine-phosphate adenylyltransferase: coaD (IPV69_05515), coaD (IPV69_23360).
Step 5: Dephospho-CoA <=> CoA. ATP + Dephospho-CoA <=> ADP + CoA (R00130, EC 2.7.1.24). Catalysed by dephospho-CoA kinase: coaE (IPV69_02685).

Isoleucine biosynthesis, pyruvate => 2-oxobutanoate (module M00535, partly present):
Step 1: Pyruvate <=> (R)-2-Methylmalate. Reaction R07399. No gene is listed for this step.
Step 2: (R)-2-Methylmalate <=> 2-Methylmaleate. (R)-2-Methylmalate <=> 2-Methylmaleate + H2O (R03896, EC 4.2.1.35). Catalysed by 3-isopropylmalate/(R)-2-methylmalate dehydratase large subunit: IPV69_17445; 3-isopropylmalate/(R)-2-methylmalate dehydratase small subunit: IPV69_12020.
Step 3: 2-Methylmaleate <=> D-erythro-3-Methylmalate. 2-Methylmaleate + H2O <=> D-erythro-3-Methylmalate (R03898, EC 4.2.1.35). Catalysed by 3-isopropylmalate/(R)-2-methylmalate dehydratase large subunit: IPV69_17445; 3-isopropylmalate/(R)-2-methylmalate dehydratase small subunit: IPV69_12020.
Step 4: D-erythro-3-Methylmalate <=> 2-Oxobutanoate. 2-Oxobutanoate + CO2 + NADH + H+ <=> D-erythro-3-Methylmalate + NAD+ (R00994, EC 1.1.1.85). Catalysed by 3-isopropylmalate dehydrogenase: IPV69_01765.

Galactose degradation, Leloir pathway, galactose => alpha-D-glucose-1P (module M00632, partly present):
Step 1: D-Galactose <=> alpha-D-Galactose (R10619, EC 5.1.3.3). Catalysed by aldose 1-epimerase: IPV69_03850.
Step 2: alpha-D-Galactose <=> alpha-D-Galactose 1-phosphate. ATP + alpha-D-Galactose <=> ADP + alpha-D-Galactose 1-phosphate (R01092, EC 2.7.1.6). Catalysed by galactokinase: IPV69_08370, galK (IPV69_12025).
Step 3: alpha-D-Galactose 1-phosphate + UDP-glucose <=> UDP-alpha-D-galactose + D-Glucose 1-phosphate. Reaction R00955. No gene is listed for this step.
Step 4: UDP-alpha-D-galactose <=> UDP-glucose. UDP-glucose <=> UDP-alpha-D-galactose (R00291, EC 5.1.3.2). Catalysed by UDP-glucose 4-epimerase: IPV69_08685, galE (IPV69_10965), IPV69_12620, IPV69_16530.

Galacturonate degradation, bacteria, galacturonate => pyruvate + glyceraldehyde-3P (module M00631, partly present):
Step 1: D-Galacturonate <=> D-Tagaturonate. Reaction R01983. No gene is listed for this step.
Step 2: D-Tagaturonate <=> D-Altronate. Reaction R02555. No gene is listed for this step.
Step 3: D-Altronate <=> 2-Dehydro-3-deoxy-D-gluconate. D-Altronate <=> 2-Dehydro-3-deoxy-D-gluconate + H2O (R01540, EC 4.2.1.7). Catalysed by altronate hydrolase: IPV69_21450.
Step 4: 2-Dehydro-3-deoxy-D-gluconate <=> 2-Dehydro-3-deoxy-6-phospho-D-gluconate. ATP + 2-Dehydro-3-deoxy-D-gluconate <=> ADP + 2-Dehydro-3-deoxy-6-phospho-D-gluconate (R01541, EC 2.7.1.45). Catalysed by 2-dehydro-3-deoxygluconokinase: IPV69_04810.
Step 5: 2-Dehydro-3-deoxy-6-phospho-D-gluconate <=> Pyruvate + D-Glyceraldehyde 3-phosphate. 2-Dehydro-3-deoxy-6-phospho-D-gluconate <=> D-Glyceraldehyde 3-phosphate + Pyruvate (R05605, EC 4.1.2.14). Catalysed by 2-dehydro-3-deoxyphosphogluconate aldolase / (4S)-4-hydroxy-2-oxoglutarate aldolase: eda (IPV69_21655).

Betaine degradation, bacteria, betaine => pyruvate (module M00975, partly present):
Step 1: Betaine <=> N,N-Dimethylglycine. Reaction R13016. No gene is listed for this step.
Step 2: N,N-Dimethylglycine <=> Sarcosine. Reaction R01564 or R01565 or R13028. No gene is listed for this step.
Step 3: Sarcosine <=> Glycine. Sarcosine + H2O + Oxygen <=> Glycine + Formaldehyde + Hydrogen peroxide (R00610, EC 1.5.3.1). Catalysed by sarcosine oxidase: solA (IPV69_19980).
Step 4: Glycine <=> L-Serine. Reaction R00945 (IPV69_15660), as in step 1 of module M00140.
Step 5: L-Serine <=> Pyruvate. L-Serine <=> Pyruvate + Ammonia (R00220, EC 4.3.1.19). Catalysed by threonine dehydratase: IPV69_01950.

Hydroxyproline degradation, trans-4-hydroxy-L-proline => 2-oxoglutarate (module M00948, partly present):
Step 1: Hydroxyproline <=> cis-4-Hydroxy-D-proline (R03296, EC 5.1.1.8). Catalysed by 4-hydroxyproline epimerase: IPV69_06400.
Step 2: cis-4-Hydroxy-D-proline <=> 1-Pyrroline-4-hydroxy-2-carboxylate. Reaction R11428. No gene is listed for this step.
Step 3: 1-Pyrroline-4-hydroxy-2-carboxylate <=> 2,5-Dioxopentanoate. 1-Pyrroline-4-hydroxy-2-carboxylate + H2O <=> 2,5-Dioxopentanoate + Ammonia (R02280, EC 3.5.4.22). Catalysed by 1-pyrroline-4-hydroxy-2-carboxylate deaminase: IPV69_06395.
Step 4: 2,5-Dioxopentanoate <=> 2-Oxoglutarate. 2,5-Dioxopentanoate + NADP+ + H2O <=> 2-Oxoglutarate + NADPH + H+ (R00264, EC 1.2.1.26). Catalysed by 2,5-dioxopentanoate dehydrogenase: IPV69_07130.

Guanine ribonucleotide degradation, GMP => Urate (module M00959, partly present):
Step 1: GMP <=> Guanosine. GMP + H2O <=> Guanosine + Orthophosphate (R01227, EC 3.1.3.5). Catalysed by 5'/3'-nucleotidase: surE.
Step 2: Guanosine <=> Guanine. Guanosine + Orthophosphate <=> Guanine + alpha-D-Ribose 1-phosphate (R02147, EC 2.4.2.1). Catalysed by purine-nucleoside/S-methyl-5'-thioadenosine phosphorylase / adenosine deaminase: pgeF.
Step 3: Guanine <=> Xanthine. Guanine + H2O <=> Xanthine + Ammonia (R01676, EC 3.5.4.3). Catalysed by guanine deaminase: IPV69_14745.
Step 4: Xanthine <=> Urate. Reaction R02103 or R02107. No gene is listed for this step.

GDP-DDmanHep biosynthesis, sedoheptulose-7P => GDP-DDmanHep (module M01028, partly present):
Step 1: Sedoheptulose 7-phosphate <=> D-glycero-alpha-D-manno-Heptose 7-phosphate (R09769, EC 5.3.1.28). Catalysed by D-sedoheptulose 7-phosphate isomerase: IPV69_10370, IPV69_25945.
Step 2: D-glycero-alpha-D-manno-Heptose 7-phosphate <=> D-glycero-alpha-D-manno-Heptose 1,7-bisphosphate. D-glycero-alpha-D-manno-Heptose 7-phosphate + ATP <=> D-glycero-alpha-D-manno-Heptose 1,7-bisphosphate + ADP (R09770, EC 2.7.1.168). Catalysed by D-glycero-alpha-D-manno-heptose-7-phosphate kinase: IPV69_10385.
Step 3: D-glycero-alpha-D-manno-Heptose 1,7-bisphosphate <=> D-glycero-alpha-D-manno-Heptose 1-phosphate. D-glycero-alpha-D-manno-Heptose 1,7-bisphosphate + H2O <=> D-glycero-alpha-D-manno-Heptose 1-phosphate + Orthophosphate (R09771, EC 3.1.3.83). Catalysed by D-glycero-D-manno-heptose 1,7-bisphosphate phosphatase: IPV69_10360.
Step 4: D-glycero-alpha-D-manno-Heptose 1-phosphate <=> GDP-D-glycero-alpha-D-manno-heptose. Reaction R09772. No gene is listed for this step.

Methionine degradation (module M00035, partly present):
Step 1: L-Methionine <=> S-Adenosyl-L-methionine. Orthophosphate + Diphosphate + S-Adenosyl-L-methionine <=> ATP + L-Methionine + H2O (R00177, EC 2.5.1.6). Catalysed by S-adenosylmethionine synthetase: IPV69_06930.
Step 2: S-Adenosyl-L-methionine <=> S-Adenosyl-L-homocysteine. Reaction R04858. No gene is listed for this step.
Step 3: S-Adenosyl-L-homocysteine <=> L-Homocysteine. S-Adenosyl-L-homocysteine + H2O <=> Adenosine + L-Homocysteine (R00192, EC 3.13.2.1). Catalysed by adenosylhomocysteinase: IPV69_16315.
Step 4: L-Serine + L-Homocysteine <=> L-Cystathionine. Reaction R01290. No gene is listed for this step.

Acylglycerol degradation (module M00098, partly present):
Step 1: Triacylglycerol <=> 1,2-Diacyl-sn-glycerol. Triacylglycerol + H2O <=> 1,2-Diacyl-sn-glycerol + Fatty acid (R02250, EC 3.1.1.3). Catalysed by triacylglycerol lipase: IPV69_06090.
Step 2: 1,2-Diacyl-sn-glycerol <=> 1-Acylglycerol. 1,2-Diacyl-sn-glycerol + H2O <=> 1-Acylglycerol + Fatty acid (R02687, EC 3.1.1.3). Catalysed by triacylglycerol lipase: IPV69_06090.
Step 3: 1-Acylglycerol <=> Glycerol. Reaction R01351. No gene is listed for this step.

Glycogen degradation, glycogen => glucose-6P (module M00855, partly present):
Step 1: Starch <=> D-Glucose 1-phosphate. Starch + Orthophosphate <=> Amylose + D-Glucose 1-phosphate (R02111, EC 2.4.1.1). Catalysed by glycogen phosphorylase: IPV69_21295, glgP (IPV69_24925).
Step 2: D-Glucose 1-phosphate <=> D-Glucose 6-phosphate (R08639, EC 5.4.2.2). Catalysed by phosphoglucomutase: pgm.

Zeaxanthin biosynthesis, lycopene => beta-carotene => zeaxanthin (module M01045, partly present):
Step 1: Lycopene <=> gamma-Carotene. Reaction R05341. No gene is listed for this step.
Step 2: gamma-Carotene <=> beta-Carotene. Reaction R03824. No gene is listed for this step.
Step 3: beta-Carotene => beta-Cryptoxanthin. beta-Carotene + 2 Reduced ferredoxin + H+ + Oxygen <=> beta-Cryptoxanthin + 2 Oxidized ferredoxin + H2O (R07558, EC 1.14.13.-). Catalysed by beta-carotene hydroxylase: IPV69_13805.
Step 4: beta-Cryptoxanthin => Zeaxanthin. beta-Cryptoxanthin + 2 Reduced ferredoxin + H+ + Oxygen <=> Zeaxanthin + 2 Oxidized ferredoxin + H2O (R07559, EC 1.14.13.-). Catalysed by beta-carotene hydroxylase: IPV69_13805.

Further reactions:
- Delta7-Avenasterol <=> 5-Dehydroavenasterol. Delta7-Avenasterol + 2 Ferrocytochrome b5 + Oxygen + 2 H+ <=> 5-Dehydroavenasterol + 2 Ferricytochrome b5 + 2 H2O (R07486, EC 1.14.19.20). Catalysed by Delta7-sterol 5-desaturase: IPV69_17435.
- Episterol <=> 5-Dehydroepisterol. Episterol + 2 Ferrocytochrome b5 + Oxygen + 2 H+ <=> 5-Dehydroepisterol + 2 Ferricytochrome b5 + 2 H2O (R07491, EC 1.14.19.20). Catalysed by Delta7-sterol 5-desaturase: IPV69_17435.
- 7,9,12-Octaketide intermediate 3 <=> Octaketide bicyclic intermediate. 7,9,12-Octaketide intermediate 3 <=> Octaketide bicyclic intermediate + H2O (R09305, EC 4.-.-.-). Catalysed by cyclase: IPV69_15805.
- Lathosterol <=> 7-Dehydrocholesterol. Lathosterol + 2 Ferrocytochrome b5 + Oxygen + 2 H+ <=> 7-Dehydrocholesterol + 2 Ferricytochrome b5 + 2 H2O (R07215, EC 1.14.19.20). Catalysed by Delta7-sterol 5-desaturase: IPV69_17435.
- Catechol <=> 2-Hydroxymuconate semialdehyde. Catechol + Oxygen <=> 2-Hydroxymuconate semialdehyde (R00816, EC 1.13.11.2). Catalysed by catechol 2,3-dioxygenase: IPV69_26225.
- 4-Methylcatechol <=> 2-Hydroxy-5-methyl-cis,cis-muconic semialdehyde. 4-Methylcatechol + Oxygen <=> 2-Hydroxy-5-methyl-cis,cis-muconic semialdehyde (R05295, EC 1.13.11.2). Catalysed by catechol 2,3-dioxygenase: IPV69_26225.
- 2-Oxoglutarate <=> L-Glutamate. L-Glutamate + NADP+ + H2O <=> 2-Oxoglutarate + Ammonia + NADPH + H+ (R00248, EC 1.4.1.13, 1.4.1.3). Catalysed by glutamate dehydrogenase (NAD(P)+): IPV69_13715, IPV69_26325; glutamate synthase (NADPH) small chain: IPV69_01510.
- D-Erythrose 4-phosphate + Glycerone phosphate <=> Sedoheptulose 1,7-bisphosphate. Sedoheptulose 1,7-bisphosphate <=> Glycerone phosphate + D-Erythrose 4-phosphate (R01829, EC 4.1.2.13). Catalysed by fructose-bisphosphate aldolase, class II: IPV69_26350; fructose-bisphosphate aldolase, class I: IPV69_08100.
- 5'-Methylthioadenosine <=> S-Methyl-5-thio-D-ribose 1-phosphate. 5'-Methylthioadenosine + Orthophosphate <=> Adenine + S-Methyl-5-thio-D-ribose 1-phosphate (R01402, EC 2.4.2.28). Catalysed by 5'-methylthioadenosine phosphorylase: IPV69_16860; purine-nucleoside/S-methyl-5'-thioadenosine phosphorylase / adenosine deaminase: pgeF.
- S-Methyl-5-thio-D-ribose 1-phosphate <=> S-Methyl-5-thio-D-ribulose 1-phosphate (R04420, EC 5.3.1.23). Catalysed by methylthioribose-1-phosphate isomerase: mtnA (IPV69_23065).
